AGORA2 Pseudomonas aeruginosa UCBPP PA14: Phenylpropanoid biosynthesis
Organism: Pseudomonas aeruginosa UCBPP PA14
4 reactions and 2 genes.
Reactions are grouped by the subsystem they have in other AGORA2 strains.

- Coniferaldehyde + H2O + NADP+ <=> Ferulate + 2 H+ + NADPH in the cytoplasm. Coniferyl aldehyde:NADP oxidoreductase, encoded by PA14_RS25215 or WP_003095001.1.
- Coniferaldehyde + H2O + NAD+ <=> Ferulate + 2 H+ + NADH in the cytoplasm. Coniferyl aldehyde:NAD oxidoreductase, encoded by WP_003095001.1 or PA14_RS25215.
- H2O + NADP+ + Sinapaldehyde <=> 2 H+ + NADPH + Sinapate in the cytoplasm. sinapoyl aldehyde:NADP oxidoreductase, encoded by WP_003095001.1 or PA14_RS25215.
- H2O + NAD+ + Sinapaldehyde <=> 2 H+ + NADH + Sinapate in the cytoplasm. sinapoyl aldehyde:NAD oxidoreductase, encoded by PA14_RS25215 or WP_003095001.1.

Genes: PA14_RS25215, WP_003095001.1